Reactions with no subsystem in Staphylococcus aureus subsp. aureus N315 (part 2 of 4)
Subsystem of Staphylococcus_aureus_subsp._aureus_N315_SEED_model (yw595/SEED), a genome-scale metabolic model of Staphylococcus aureus subsp. aureus N315. It holds 642 reactions and 355 genes.

149. glycerol-3-phosphate acyltransferase (C12:0), EC 2.3.1.15
   Glycerol-3-phosphate + Dodecanoyl-ACP -> ACP + 1-dodecanoyl-sn-glycerol 3-phosphate  (cytosol)
   Genes: peg.1107 and peg.1228

150. 1-tetradecanoyl-sn-glycerol 3-phosphate O-acyltransferase (n-C12:0), EC 2.3.1.51
   Dodecanoyl-ACP + 1-dodecanoyl-sn-glycerol 3-phosphate -> ACP + 1,2-didodecanoyl-sn-glycerol 3-phosphate  (cytosol)
   Genes: peg.1599

151. diacylglycerol kinase (n-C12:0), EC 2.7.1.107
   ATP + 1,2-Diacyl-sn-glycerol didodecanoyl <-> ADP + 1,2-didodecanoyl-sn-glycerol 3-phosphate  (cytosol)
   Genes: peg.1444

152. CDP-diacylglycerol synthetase (n-C12:0), EC 2.7.7.41
   CTP + 1,2-didodecanoyl-sn-glycerol 3-phosphate <-> PPi + CDP-1,2-didodecanoylglycerol  (cytosol)
   Genes: peg.1139

153. Phosphatidylglycerol synthase (n-C16:1), EC 2.7.8.5
   Glycerol-3-phosphate + CDP-1,2-dihexadec-9-enoylglycerol <-> CMP + Phosphatidylglycerophosphate dihexadec-9-enoyl  (cytosol)
   Genes: peg.1161

154. Lysophospholipase L2 (2-acylglycerophosphotidate, n-C14:1), EC 3.1.1.5
   H2O + 2-tetradec-7-enoyl-sn-glycerol 3-phosphate <-> H+ + Glycerol-3-phosphate + tetradecenoate  (cytosol)
   Genes: (peg.1180) or (peg.1635)

155. glycerol-3-phosphate acyltransferase (C18:0), EC 2.3.1.15
   Glycerol-3-phosphate + Octadecanoyl-ACP -> ACP + 1-octadecanoyl-sn-glycerol 3-phosphate  (cytosol)
   Genes: peg.1107 and peg.1228

156. 1-octadecanoyl-sn-glycerol 3-phosphate O-acyltransferase (n-C18:0), EC 2.3.1.51
   Octadecanoyl-ACP + 1-octadecanoyl-sn-glycerol 3-phosphate -> ACP + 1,2-dioctadecanoyl-sn-glycerol 3-phosphate  (cytosol)
   Genes: peg.1599

157. glycerol-3-phosphate transport in via proton symport
   H+ [extracellular] + Glycerol-3-phosphate [extracellular] <-> H+ [cytosol] + Glycerol-3-phosphate [cytosol]
   Genes: peg.332

158. glycerol-3-phosphate dehydrogenase (demethylmenaquinone-8), EC 1.1.5.3, 1.1.99.5
   Glycerol-3-phosphate + 2-Demethylmenaquinone 8 -> Glycerone-phosphate + 2-Demethylmenaquinol 8  (cytosol)
   Genes: peg.1179

159. fumarate reductase, EC 1.3.99.1
   Fumarate + 2-Demethylmenaquinol 8 <-> Succinate + 2-Demethylmenaquinone 8  (cytosol)
   Genes: peg.1026 and peg.1027 and peg.1028

160. fumarate reductase, EC 1.3.99.1
   Fumarate + Menaquinol 8 <-> Succinate + Menaquinone 8  (cytosol)
   Genes: peg.1026 and peg.1027 and peg.1028

161. succinate dehydrogenase (irreversible), EC 1.3.99.1
   Succinate + Ubiquinone-8 <-> Fumarate + Ubiquinol-8  (cytosol)
   Genes: peg.1026 and peg.1027 and peg.1028

162. Isocitrate glyoxylate-lyase, EC 4.1.3.1
   Isocitrate <-> Succinate + Glyoxalate  (cytosol)
   Genes: GAPFILLING

163. aldehyde dehydrogenase (glyoxylate, NAD)
   H2O + NAD + Glyoxalate <-> NADH + 2 H+ + Oxalate  (cytosol)
   Genes: (peg.1789) or (peg.1991)

164. NADH dehydrogenase (menaquinone-8 & 0 protons), EC 1.6.5.3
   NADH + H+ + Menaquinone 8 -> NAD + Menaquinol 8  (cytosol)
   Genes: (peg.424) or (peg.821) or (peg.824)

165. cytochrome oxidase bd (menaquinol-8: 2 protons)
   0.5 O2 [cytosol] + 2 H+ [cytosol] + Menaquinol 8 [cytosol] -> H2O [cytosol] + 2 H+ [extracellular] + Menaquinone 8 [cytosol]
   Genes: (peg.1026) or (peg.966 and peg.967)

166. Nitrate reductase (Menaquinol-8)
   2 H+ [cytosol] + Nitrate [cytosol] + Menaquinol 8 [cytosol] <-> H2O [cytosol] + 2 H+ [extracellular] + Nitrite [cytosol] + Menaquinone 8 [cytosol]
   Genes: (peg.2267 and peg.2268 and peg.2269 and peg.2270) or (peg.2273)

167. ammonium-hydroxide:NAD(P)+ oxidoreductase, EC 1.7.1.4
   3 NADPH + 5 H+ + Nitrite -> 2 H2O + 3 NADP + NH3  (cytosol)
   Genes: peg.2272 and peg.2273

168. ammonium-hydroxide:NADP+ oxidoreductase, EC 1.7.1.4
   3 NADH + 5 H+ + Nitrite -> 2 H2O + 3 NAD + NH3  (cytosol)
   Genes: peg.2272 and peg.2273

169. Nitrate reductase (Ubiquinol-8), EC 1.7.99.4
   2 H+ [cytosol] + Nitrate [cytosol] + Ubiquinol-8 [cytosol] <-> H2O [cytosol] + 2 H+ [extracellular] + Nitrite [cytosol] + Ubiquinone-8 [cytosol]
   Genes: peg.2267 and peg.2268 and peg.2269 and peg.2270

170. nitrite transport in via proton symport
   H+ [extracellular] + Nitrite [extracellular] <-> H+ [cytosol] + Nitrite [cytosol]
   Genes: (peg.2261) or (peg.2276) or (peg.300)

171. Malate dehydrogenase (menaquinone 8 as acceptor), EC 1.1.99.16
   L-Malate + Menaquinone 8 -> Oxaloacetate + Menaquinol 8  (cytosol)
   Genes: (peg.2240) or (peg.2487)

172. Malate dehydrogenase (ubiquinone 8 as acceptor), EC 1.1.5.4, 1.1.99.16
   L-Malate + Ubiquinone-8 <-> Oxaloacetate + Ubiquinol-8  (cytosol)
   Genes: (peg.2240) or (peg.2487)

173. glycerol-3-phosphate dehydrogenase (menaquinone-8), EC 1.1.99.5
   Glycerol-3-phosphate + Menaquinone 8 -> Glycerone-phosphate + Menaquinol 8  (cytosol)
   Genes: peg.1179

174. dihydroorotic acid (menaquinone-8), EC 1.3.3.1
   S-Dihydroorotate + Menaquinone 8 -> Orotate + Menaquinol 8  (cytosol)
   Genes: peg.2462

175. Orotidine-5'-phosphate:pyrophosphate phosphoribosyltransferase, EC 2.4.2.10
   PRPP + Orotate -> PPi + Orotidylic acid  (cytosol)
   Genes: peg.1083

176. Orotidine-5'-phosphate carboxy-lyase, EC 4.1.1.23
   H+ + Orotidylic acid -> CO2 + UMP  (cytosol)
   Genes: peg.1082

177. NADH dehydrogenase (demethylmenaquinone-8 & 0 protons), EC 1.6.5.2, 1.6.5.3
   NADH + H+ + 2-Demethylmenaquinone 8 -> NAD + 2-Demethylmenaquinol 8  (cytosol)
   Genes: (peg.424) or (peg.821) or (peg.824)

178. S-adenosylmethione:2-demethylmenaquinone methyltransferase
   S-Adenosyl-L-methionine + 2-Demethylmenaquinone 8 -> S-Adenosyl-homocysteine + H+ + Menaquinone 8  (cytosol)
   Genes: (peg.1347) or (peg.264)

179. Methyltransferase, EC 2.1.1.-
   S-Adenosyl-homocysteine + H+ + 5-Methyltetrahydropteroyltri-L-glutamate <-> S-Adenosyl-L-methionine + Tetrahydropteroyltri-L-glutamate  (cytosol)
   Genes: peg.351

180. Biotin synthase, EC 2.8.1.6
   S-Adenosyl-L-methionine + S + Dethiobiotin -> L-Methionine + H+ + BIOT + 5'-Deoxyadenosine  (cytosol)
   Genes: peg.2298

181. aminopeptidase
   H2O + H+ + met-L-ala-L <-> L-Alanine + L-Methionine  (cytosol)
   Genes: (peg.1405) or (peg.1757) or (peg.2679) or (peg.825)

182. aminopeptidase
   H2O + ala-L-Thr-L <-> L-Alanine + L-Threonine  (cytosol)
   Genes: (peg.1405) or (peg.1757) or (peg.2679) or (peg.825)

183. aminopeptidase, EC 3.4.13.18
   H2O + Ala-His <-> L-Alanine + L-Histidine  (cytosol)
   Genes: (peg.1405) or (peg.1757) or (peg.2679) or (peg.825)

184. Sodium-alaninie symporter
   L-Alanine [extracellular] + Na+_Na [extracellular] <-> L-Alanine [cytosol] + Na+_Na [cytosol]
   Genes: peg.2644

185. aminopeptidase, EC 3.4.13.18
   H2O + Ala-Gln <-> L-Alanine + L-Glutamine  (cytosol)
   Genes: (peg.1405) or (peg.1757) or (peg.2679) or (peg.825)

186. aminopeptidase
   H2O + ala-L-glu-L <-> L-Glutamate + L-Alanine  (cytosol)
   Genes: (peg.1405) or (peg.1757) or (peg.2679) or (peg.825)

187. GLUt4i
   L-Glutamate [extracellular] + Na+_Na [extracellular] <-> L-Glutamate [cytosol] + Na+_Na [cytosol]
   Genes: (peg.2220) or (peg.2257) or (peg.378)

188. aminopeptidase
   H2O + gly-glu-L <-> L-Glutamate + Glycine  (cytosol)
   Genes: (peg.1405) or (peg.1757) or (peg.2679) or (peg.825)

189. glutathione hydralase (periplasmic), EC 2.3.2.2
   H2O + GSH <-> L-Glutamate + Cys-Gly  (cytosol)
   Genes: peg.207

190. (5-Glutamyl)-peptide:amino-acid 5-glutamyltransferase, EC 2.3.2.2
   L-Glutamate + L-3-Cyanoalanine <-> H2O + gamma-Glutamyl-beta-cyanoalanine  (cytosol)
   Genes: peg.207

191. GLUt2
   L-Glutamate [extracellular] + H+ [extracellular] <-> L-Glutamate [cytosol] + H+ [cytosol]
   Genes: peg.2257

192. (5-Glutamyl)-peptide:amino-acid 5-glutamyltransferase, EC 2.3.2.2
   L-Glutamate + H+ + L-3-Cyanoalanine -> H2O + CO2 + gamma-Glutamyl-3-aminopropiononitrile  (cytosol)
   Genes: peg.207

193. N-Succinyl-L-2,6-diaminoheptanedioate:2-ocoglytarate, EC 2.6.1.17
   2-Oxoglutarate + N-Succinyl-L-2,6-diaminopimelate <-> L-Glutamate + N-Succinyl-L-2-amino-6-oxopimelate  (cytosol)
   Genes: peg.2433

194. 4-Hydroxy-L-glutamate:2-oxoglutarate aminotransferase, EC 2.6.1.23
   2-Oxoglutarate + 4-Hydroxy-L-glutamate <-> L-Glutamate + 4-Hydroxy-2-oxoglutarate  (cytosol)
   Genes: peg.1805

195. 10-Formyltetrahydrofolate:L-glutamate ligase (ADP-forming), EC 6.3.2.12
   ATP + L-Glutamate + 10-Formyltetrahydrofolate -> ADP + Phosphate + H+ + 10-Formyl-THF-L-glutamate  (cytosol)
   Genes: peg.1536

196. N2-Acetyl-L-ornithine:2-oxoglutarate aminotransferase, EC 2.6.1.11
   2-Oxoglutarate + N-Acetylornithine <-> L-Glutamate + 2-Acetamido-5-oxopentanoate  (cytosol)
   Genes: peg.183

197. membrane alanyl aminopeptidase, EC 3.4.11.2
   H2O + Cys-Gly <-> Glycine + L-Cysteine  (cytosol)
   Genes: (peg.1405) or (peg.1757) or (peg.2679) or (peg.825)

198. Gly-Phe aminopeptidase, EC 3.4.11.2
   H2O + Gly-Phe <-> Glycine + L-Phenylalanine  (cytosol)
   Genes: (peg.1405) or (peg.1757) or (peg.2679) or (peg.825)

199. aminopeptidase, EC 3.4.13.18
   H2O + gly-asp-L <-> Glycine + L-Aspartate  (cytosol)
   Genes: (peg.1405) or (peg.1757) or (peg.2679) or (peg.825)

200. Gly-Cys aminopeptidase, EC 3.4.11.2
   H2O + Gly-Cys <-> Glycine + L-Cysteine  (cytosol)
   Genes: (peg.1405) or (peg.1757) or (peg.2679) or (peg.825)

201. aminopeptidase
   H2O + gly-asn-L <-> Glycine + L-Asparagine  (cytosol)
   Genes: (peg.1405) or (peg.1757) or (peg.2679) or (peg.825)

202. Gly-Try aminopeptidase, EC 3.4.11.2
   H2O + Gly-Tyr <-> Glycine + L-Tyrosine  (cytosol)
   Genes: (peg.1405) or (peg.1757) or (peg.2679) or (peg.825)

203. aldehyde dehydrogenase (aminoacetaldehyde, NAD)
   H2O + NAD + Aminoacetaldehyde <-> NADH + Glycine + 2 H+  (cytosol)
   Genes: (peg.1789) or (peg.1991)

204. glycine transport in/out via proton symport, EC 2.A.3.1.-
   Glycine [extracellular] + H+ [extracellular] <-> Glycine [cytosol] + H+ [cytosol]
   Genes: (peg.1569) or (peg.2311 and peg.2312)

205. Gly-Leu aminopeptidase, EC 3.4.11.2
   H2O + Gly-Leu <-> Glycine + L-Leucine  (cytosol)
   Genes: (peg.1405) or (peg.1757) or (peg.2679) or (peg.825)

206. aminopeptidase, EC 3.4.13.18
   H2O + Gly-Met <-> Glycine + L-Methionine  (cytosol)
   Genes: (peg.1405) or (peg.1757) or (peg.2679) or (peg.825)

207. aminopeptidase, EC 3.4.13.18
   H2O + L-alanylglycine <-> Glycine + L-Alanine  (cytosol)
   Genes: (peg.1405) or (peg.1757) or (peg.2679) or (peg.825)

208. aminopeptidase, EC 3.4.13.18
   H2O + Gly-Gln <-> Glycine + L-Glutamine  (cytosol)
   Genes: (peg.1405) or (peg.1757) or (peg.2679) or (peg.825)

209. Carbon-dioxide:L-glutamine amido-ligase (ADP-forming,, EC 6.3.5.5
   H2O + 2 ATP + L-Glutamine + H2CO3 -> 2 ADP + Phosphate + L-Glutamate + H+ + Carbamoylphosphate  (cytosol)
   Genes: peg.1080 and peg.1081

210. Carbamoyl-phosphate:L-aspartate carbamoyltransferase, EC 2.1.3.2
   L-Aspartate + Carbamoylphosphate -> Phosphate + 2 H+ + N-Carbamoyl-L-aspartate  (cytosol)
   Genes: peg.1078

211. (S)-Dihydroorotate amidohydrolase, EC 3.5.2.3
   H2O + S-Dihydroorotate <-> H+ + N-Carbamoyl-L-aspartate  (cytosol)
   Genes: peg.1079

212. UDP-N-acetylmuramate:L-alanine ligase (ADP-forming), EC 6.3.2.8
   ATP + L-Alanine + UDP-MurNAc -> ADP + Phosphate + H+ + UDP-N-acetylmuramoyl-L-alanine  (cytosol)
   Genes: peg.1612

213. UDP-N-acetylmuramoyl-L-alanine:D-glutamate ligase(ADP-forming), EC 6.3.2.9
   ATP + D-Glutamate + UDP-N-acetylmuramoyl-L-alanine -> ADP + Phosphate + H+ + UDP-N-acetylmuramoyl-L-alanyl-D-glutamate  (cytosol)
   Genes: peg.1061

214. aminopeptidase, EC 3.4.13.18
   H2O + Ala-Leu <-> L-Alanine + L-Leucine  (cytosol)
   Genes: (peg.1405) or (peg.1757) or (peg.2679) or (peg.825)

215. aminopeptidase, EC 3.4.13.18
   H2O + ala-L-asp-L <-> L-Alanine + L-Aspartate  (cytosol)
   Genes: (peg.1405) or (peg.1757) or (peg.2679) or (peg.825)

216. L-alanine transport in via proton symport
   L-Alanine [extracellular] + H+ [extracellular] <-> L-Alanine [cytosol] + H+ [cytosol]
   Genes: peg.1231

217. L-Aspartate:ammonia ligase (AMP-forming), EC 6.3.1.1, 6.3.5.4
   ATP + NH3 + L-Aspartate -> PPi + AMP + L-Asparagine  (cytosol)
   Genes: GAPFILLING

218. L-aspartate:NADP+ oxidoreductase (deaminating), EC 1.4.1.21
   NADP + L-Aspartate -> NADPH + 2 H+ + Iminoaspartate  (cytosol)
   Genes: GAPFILLING

219. Branched chain amino acid:H+ symporter (Leucine)
   H+ [extracellular] + L-Leucine [extracellular] <-> H+ [cytosol] + L-Leucine [cytosol]
   Genes: (peg.1282) or (peg.184) or (peg.301)

220. L-methionine:oxidized-thioredoxin S-oxidoreductase, EC 1.8.4.13
   H2O + L-Methionine + trdox <-> L-Methionine S-oxide + trdrd  (cytosol)
   Genes: (peg.1300) or (peg.2540)

221. Ribonucleotide reductase: GTP, EC 1.17.4.2
   GTP + trdrd -> H2O + dGTP + trdox  (cytosol)
   Genes: peg.2497

222. 2'-Deoxycytidine diphosphate:oxidized-thioredoxin 2'-oxidoreductase, EC 1.17.4.1
   CDP + trdrd -> H2O + dCDP + trdox  (cytosol)
   Genes: peg.2684 and peg.701 and peg.703

223. Ribonucleotide reductase: ATP, EC 1.17.4.2
   ATP + trdrd -> H2O + dATP + trdox  (cytosol)
   Genes: peg.2497

224. Ribonucleotide reductase: CTP, EC 1.17.4.2
   CTP + trdrd -> H2O + dCTP + trdox  (cytosol)
   Genes: peg.2497

225. Ribonucleotide reductase: GDP, EC 1.17.4.1
   GDP + trdrd -> H2O + dGDP + trdox  (cytosol)
   Genes: peg.2684 and peg.701 and peg.703

226. Ribonucleotide reductase: ADP, EC 1.17.4.1
   ADP + trdrd -> H2O + dADP + trdox  (cytosol)
   Genes: peg.2684 and peg.701 and peg.703

227. 2'-Deoxyuridine 5'-diphosphate:oxidized-thioredoxin, EC 1.17.4.1
   UDP + trdrd -> H2O + dUDP + trdox  (cytosol)
   Genes: peg.2684 and peg.701 and peg.703

228. Ribonucleotide reductase: UTP, EC 1.17.4.2
   UTP + trdrd -> H2O + dUTP + trdox  (cytosol)
   Genes: peg.2497

229. hydrogen peroxide reductase (thioredoxin), EC 1.11.1.-
   H2O2 + trdrd -> 2 H2O + trdox  (cytosol)
   Genes: (peg.1024) or (peg.1798) or (peg.2409) or (peg.778) or (peg.790)

230. 5-Methyltetrahydrofolate:L-homocysteine S-methyltransferase, EC 2.1.1.14
   Homocysteine + 5-Methyltetrahydrofolate <-> L-Methionine + Tetrahydrofolate  (cytosol)
   Genes: GAPFILLING

231. thiazole phosphate synthesis
   ATP + L-Tyrosine + L-Cysteine + 1-deoxy-D-xylulose5-phosphate -> H2O + CO2 + PPi + AMP + L-Alanine + 4-Methyl-5--2-phosphoethyl-thiazole + 4-Hydroxy-benzylalcohol  (cytosol)
   Genes: (peg.1497) or (peg.1587 and peg.1588) or (peg.798)

232. transport of 4-hydroxybenzyl alcohol [extraorganism-cytosol](passive)
   4-Hydroxy-benzylalcohol [extracellular] <-> 4-Hydroxy-benzylalcohol [cytosol]
   Genes: GAPFILLING

233. Proton sodium antiport
   H+ [cytosol] + Na+_Na [extracellular] <-> H+ [extracellular] + Na+_Na [cytosol]
   Genes: (peg.2176 and peg.2313) or (peg.2176 and peg.593 and peg.594 and peg.595 and peg.596 and peg.597 and peg.598 and peg.599 and peg.600) or (peg.593 and peg.594 and peg.595 and peg.596 and peg.597 and peg.598 and peg.599 and peg.600) or (peg.829 and peg.830 and peg.831 and peg.832 and peg.833 and peg.834 and peg.835)

234. Na+:proline symport
   L-Proline [extracellular] + Na+_Na [extracellular] <-> L-Proline [cytosol] + Na+_Na [cytosol]
   Genes: peg.1771

235. EX_pro_L_e
   L-Proline [extracellular] <-> L-Proline [cytosol]
   Genes: peg.545

236. L-proline transport in via proton symport
   H+ [extracellular] + L-Proline [extracellular] <-> H+ [cytosol] + L-Proline [cytosol]
   Genes: peg.545

237. cytidine transport in via sodium symport
   Cytidine [extracellular] + Na+_Na [extracellular] <-> Cytidine [cytosol] + Na+_Na [cytosol]
   Genes: (peg.309) or (peg.492) or (peg.616)

238. GTP:cytidine 5'-phosphotransferase, EC 2.7.1.48
   GTP + Cytidine <-> GDP + CMP  (cytosol)
   Genes: peg.1486

239. UTP:cytidine 5'-phosphotransferase, EC 2.7.1.48
   UTP + Cytidine <-> UDP + CMP  (cytosol)
   Genes: peg.1486

240. ATP:cytidine 5'-phosphotransferase, EC 2.7.1.48
   ATP + Cytidine <-> ADP + CMP  (cytosol)
   Genes: peg.1486

241. thymidine transport in via sodium symport
   Thymidine [extracellular] + Na+_Na [extracellular] <-> Thymidine [cytosol] + Na+_Na [cytosol]
   Genes: (peg.309) or (peg.492) or (peg.616)

242. uridine transport in via sodium symport
   Uridine [extracellular] + Na+_Na [extracellular] <-> Uridine [cytosol] + Na+_Na [cytosol]
   Genes: (peg.309) or (peg.492) or (peg.616)

243. S-Adenosyl-L-methionine carboxy-lyase, EC 4.1.1.50
   S-Adenosyl-L-methionine + H+ -> CO2 + S-Adenosylmethioninamine  (cytosol)
   Genes: GAPFILLING

244. S-Adenosylmethioninamine:putrescine 3-aminopropyltransferase, EC 2.5.1.16
   Putrescine + S-Adenosylmethioninamine <-> H+ + 5-Methylthioadenosine + Spermidine  (cytosol)
   Genes: GAPFILLING

245. Phosphatidylglycerol synthase (n-C18:1), EC 2.7.8.5
   Glycerol-3-phosphate + CDP-1,2-dioctadec-11-enoylglycerol <-> CMP + Phosphatidylglycerophosphate dioctadec-11-enoyl  (cytosol)
   Genes: peg.1161

246. Lysophospholipase L2 (2-acylglycerophosphotidate, n-C12:0), EC 3.1.1.5
   H2O + 2-dodecanoyl-sn-glycerol 3-phosphate <-> H+ + Glycerol-3-phosphate + ddca  (cytosol)
   Genes: (peg.1180) or (peg.1635)

247. glycerol-3-phosphate acyltransferase (C16:1), EC 2.3.1.15
   Glycerol-3-phosphate + Hexadecenoyl-ACP -> ACP + 1-hexadec-9-enoyl-sn-glycerol 3-phosphate  (cytosol)
   Genes: peg.1107 and peg.1228

248. 1-hexadec-7-enoyl-sn-glycerol 3-phosphate O-acyltransferase (n-C16:1), EC 2.3.1.51
   Hexadecenoyl-ACP + 1-hexadec-9-enoyl-sn-glycerol 3-phosphate -> ACP + 1,2-dihexadec-9-enoyl-sn-glycerol 3-phosphate  (cytosol)
   Genes: peg.1599

249. diacylglycerol kinase (n-C16:1), EC 2.7.1.107
   ATP + 1,2-Diacyl-sn-glycerol dihexadec-9-enoyl <-> ADP + 1,2-dihexadec-9-enoyl-sn-glycerol 3-phosphate  (cytosol)
   Genes: peg.1444

250. CDP-diacylglycerol synthetase (n-C16:1), EC 2.7.7.41
   CTP + 1,2-dihexadec-9-enoyl-sn-glycerol 3-phosphate <-> PPi + CDP-1,2-dihexadec-9-enoylglycerol  (cytosol)
   Genes: peg.1139

251. Lysophospholipase L2 (2-acylglycerophosphotidate, n-C16:1), EC 3.1.1.5
   H2O + 2-hexadec-9-enoyl-sn-glycerol 3-phosphate <-> H+ + Glycerol-3-phosphate + hexadecenoate  (cytosol)
   Genes: (peg.1180) or (peg.1635)

252. Lysophospholipase L1 (2-acylglycerophosphotidate, n-C18:1) (periplasm), EC 3.1.1.5
   H2O + 1-octadec-11-enoyl-sn-glycerol 3-phosphate <-> H+ + Glycerol-3-phosphate + octadecenoate  (cytosol)
   Genes: (peg.1180) or (peg.1635)

253. glycerol-3-phosphate acyltransferase (C18:1), EC 2.3.1.15
   Glycerol-3-phosphate + Octadecenoyl-ACP -> ACP + 1-octadec-11-enoyl-sn-glycerol 3-phosphate  (cytosol)
   Genes: peg.1107 and peg.1228

254. 1-octadec-7-enoyl-sn-glycerol 3-phosphate O-acyltransferase (n-C18:1), EC 2.3.1.51
   Octadecenoyl-ACP + 1-octadec-11-enoyl-sn-glycerol 3-phosphate -> ACP + 1,2-dioctadec-11-enoyl-sn-glycerol 3-phosphate  (cytosol)
   Genes: peg.1599

255. CDP-diacylglycerol synthetase (n-C18:1), EC 2.7.7.41
   CTP + 1,2-dioctadec-11-enoyl-sn-glycerol 3-phosphate <-> PPi + CDP-1,2-dioctadec-11-enoylglycerol  (cytosol)
   Genes: peg.1139

256. diacylglycerol kinase (n-C18:1), EC 2.7.1.107
   ATP + 1,2-Diacyl-sn-glycerol dioctadec-11-enoyl <-> ADP + 1,2-dioctadec-11-enoyl-sn-glycerol 3-phosphate  (cytosol)
   Genes: peg.1444

257. Lysophospholipase L1 (2-acylglycerophosphoglycerol, n-C18:1) (periplasm), EC 3.1.1.5
   H2O + 1-Acyl-sn-glycero-3-phosphoglycerol octadec-11-enoyl <-> H+ + Glycerophosphoglycerol + octadecenoate  (cytosol)
   Genes: (peg.1180) or (peg.1635)

258. Lysophospholipase L1 (2-acylglycerophosphoglycerol, n-C16:1) (periplasm), EC 3.1.1.5
   H2O + 1-Acyl-sn-glycero-3-phosphoglycerol hexadec-9-enoyl <-> H+ + Glycerophosphoglycerol + hexadecenoate  (cytosol)
   Genes: (peg.1180) or (peg.1635)

259. Lysophospholipase L2 (2-acylglycerophosphoglycerol, n-C12:0), EC 3.1.1.5
   H2O + 2-Acyl-sn-glycero-3-phosphoglycerol dodecanoyl <-> H+ + ddca + Glycerophosphoglycerol  (cytosol)
   Genes: (peg.1180) or (peg.1635)

260. Lysophospholipase L2 (2-acylglycerophosphoethanolamine, n-C12:0), EC 3.1.1.5
   H2O + 2-Acyl-sn-glycero-3-phosphoethanolamine dodecanoyl <-> H+ + Glycerophosphoethanolamine + ddca  (cytosol)
   Genes: (peg.1180) or (peg.1635)

261. Lysophospholipase L2 (2-acylglycerophosphoethanolamine, n-C16:0), EC 3.1.1.5
   H2O + 2-Acyl-sn-glycero-3-phosphoethanolamine (n-C16:0) <-> H+ + Palmitate + Glycerophosphoethanolamine  (cytosol)
   Genes: (peg.1180) or (peg.1635)

262. Lysophospholipase L2 (2-acylglycerophosphoglycerol, n-C16:0), EC 3.1.1.5
   H2O + 2-Acyl-sn-glycero-3-phosphoglycerol hexadecanoyl <-> H+ + Palmitate + Glycerophosphoglycerol  (cytosol)
   Genes: (peg.1180) or (peg.1635)

263. Lysophospholipase L2 (2-acylglycerophosphoglycerol, n-C16:1), EC 3.1.1.5
   H2O + 2-Acyl-sn-glycero-3-phosphoglycerol hexadec-9-enoyl <-> H+ + Glycerophosphoglycerol + hexadecenoate  (cytosol)
   Genes: (peg.1180) or (peg.1635)

264. Lysophospholipase L2 (2-acylglycerophosphoglycerol, n-C14:1), EC 3.1.1.5
   H2O + 2-Acyl-sn-glycero-3-phosphoglycerol tetradec-7-enoyl <-> H+ + Glycerophosphoglycerol + tetradecenoate  (cytosol)
   Genes: (peg.1180) or (peg.1635)

265. Lysophospholipase L1 (2-acylglycerophosphoglycerol, n-C14:1) (periplasm), EC 3.1.1.5
   H2O + 1-Acyl-sn-glycero-3-phosphoglycerol tetradec-7-enoyl <-> H+ + Glycerophosphoglycerol + tetradecenoate  (cytosol)
   Genes: (peg.1180) or (peg.1635)

266. Lysophospholipase L1 (2-acylglycerophosphoglycerol, n-C14:0) (periplasm), EC 3.1.1.5
   H2O + 1-Acyl-sn-glycero-3-phosphoglycerol tetradecanoyl <-> H+ + Glycerophosphoglycerol + Myristic acid  (cytosol)
   Genes: (peg.1180) or (peg.1635)

267. Lysophospholipase L1 (2-acylglycerophosphoglycerol, n-C18:0) (periplasm), EC 3.1.1.5
   H2O + 1-Acyl-sn-glycero-3-phosphoglycerol octadecanoyl <-> H+ + ocdca + Glycerophosphoglycerol  (cytosol)
   Genes: (peg.1180) or (peg.1635)

268. fatty-acid--CoA ligase (octadecanoate), EC 6.2.1.3
   ATP + CoA + H+ + ocdca -> PPi + AMP + strcoa  (cytosol)
   Genes: (peg.231) or (peg.547)

269. Lysophospholipase L2 (2-acylglycerophosphoethanolamine, n-C18:0), EC 3.1.1.5
   H2O + 2-Acyl-sn-glycero-3-phosphoethanolamine (n-C18:0) <-> H+ + Glycerophosphoethanolamine + ocdca  (cytosol)
   Genes: (peg.1180) or (peg.1635)

270. Lysophospholipase L1 (2-acylglycerophosphoethanolamine, n-C14:0) (periplasm), EC 3.1.1.5
   H2O + 1-Acyl-sn-glycero-3-phosphoethanolamine tetradecanoyl <-> H+ + Glycerophosphoethanolamine + Myristic acid  (cytosol)
   Genes: (peg.1180) or (peg.1635)

271. Lysophospholipase L2 (2-acylglycerophosphoethanolamine, n-C14:0), EC 3.1.1.5
   H2O + 2-Acyl-sn-glycero-3-phosphoethanolamine tetradecanoyl <-> H+ + Glycerophosphoethanolamine + Myristic acid  (cytosol)
   Genes: (peg.1180) or (peg.1635)

272. fatty-acid--CoA ligase (tetradecanoate), EC 6.2.1.3
   ATP + CoA + H+ + Myristic acid -> PPi + AMP + Myristoyl-CoA  (cytosol)
   Genes: (peg.231) or (peg.547)

273. Lysophospholipase L2 (2-acylglycerophosphoglycerol, n-C14:0), EC 3.1.1.5
   H2O + 2-Acyl-sn-glycero-3-phosphoglycerol tetradecanoyl <-> H+ + Glycerophosphoglycerol + Myristic acid  (cytosol)
   Genes: (peg.1180) or (peg.1635)

274. Lysophospholipase L2 (2-acylglycerophosphoglycerol, n-C18:0), EC 3.1.1.5
   H2O + 2-Acyl-sn-glycero-3-phosphoglycerol octadecanoyl <-> H+ + ocdca + Glycerophosphoglycerol  (cytosol)
   Genes: (peg.1180) or (peg.1635)

275. Phospholipase A1 (phosphatidylglycerol, n-C18:0) (periplasm), EC 3.1.1.32
   H2O + Phosphatidylglycerol dioctadecanoyl <-> H+ + ocdca + 2-Acyl-sn-glycero-3-phosphoglycerol octadecanoyl  (cytosol)
   Genes: GAPFILLING

276. fatty-acid--CoA ligase (hexadecenoate), peroxisomal, EC 6.2.1.3
   ATP + CoA + H+ + hexadecenoate -> PPi + AMP + Hexadecenoyl-CoA  (cytosol)
   Genes: (peg.231) or (peg.547)

277. fatty-acid--CoA ligase (octadecenoate), EC 6.2.1.3
   ATP + CoA + H+ + octadecenoate -> PPi + AMP + Octadecenoyl-CoA  (cytosol)
   Genes: (peg.231) or (peg.547)

278. 4-methyl-3-oxo-hexanoyl-ACP:NADP+ oxidoreductase, EC 1.1.1.0
   NADPH + H+ + 4-methyl-3-oxo-hexanoyl-ACP <-> NADP + 4-methyl-3-hydroxy-hexanoyl-ACP  (cytosol)
   Genes: peg.1109

279. 4-methyl-3-hydroxy-hexanoyl-ACP hydro-lyase, EC 4.2.1.0
   4-methyl-3-hydroxy-hexanoyl-ACP <-> H2O + 4-methyl-trans-hex-2-enoyl-ACP  (cytosol)
   Genes: peg.1968

280. 4-methyl-trans-hex-2-enoyl-ACP:NAD+ oxidoreductase (A-specific), EC 1.3.1.0
   NADH + H+ + 4-methyl-trans-hex-2-enoyl-ACP -> NAD + 4-methyl-hexanoyl-ACP  (cytosol)
   Genes: peg.893

281. 4-methyl-hexanoyl-ACP:malonyl-[acyl-carrier-protein] C-acyltransferase (decarboxylating), EC 2.3.1.0
   H+ + Malonyl-acyl-carrierprotein- + 4-methyl-hexanoyl-ACP -> CO2 + ACP + 6-methyl-3-oxo-octanoyl-ACP  (cytosol)
   Genes: peg.866 and peg.867

282. 6-methyl-3-oxo-octanoyl-ACP:NADP+ oxidoreductase, EC 1.1.1.0
   NADPH + H+ + 6-methyl-3-oxo-octanoyl-ACP <-> NADP + 6-methyl-3-hydroxy-octanoyl-ACP  (cytosol)
   Genes: peg.1109

283. 6-methyl-3-hydroxy-octanoyl-ACP hydro-lyase, EC 4.2.1.0
   6-methyl-3-hydroxy-octanoyl-ACP <-> H2O + 6-methyl-trans-oct-2-enoyl-ACP  (cytosol)
   Genes: peg.1968

284. 6-methyl-trans-oct-2-enoyl-ACP:NAD+ oxidoreductase (A-specific), EC 1.3.1.0
   NADH + H+ + 6-methyl-trans-oct-2-enoyl-ACP -> NAD + 6-methyl-octanoyl-ACP  (cytosol)
   Genes: peg.893

285. 6-methyl-octanoyl-ACP:malonyl-[acyl-carrier-protein] C-acyltransferase (decarboxylating), EC 2.3.1.0
   H+ + Malonyl-acyl-carrierprotein- + 6-methyl-octanoyl-ACP -> CO2 + ACP + 8-methyl-3-oxo-decanoyl-ACP  (cytosol)
   Genes: peg.866 and peg.867

286. 8-methyl-3-oxo-decanoyl-ACP:NADP+ oxidoreductase, EC 1.1.1.0
   NADPH + H+ + 8-methyl-3-oxo-decanoyl-ACP <-> NADP + 8-methyl-3-hydroxy-decanoyl-ACP  (cytosol)
   Genes: peg.1109

287. 8-methyl-3-hydroxy-decanoyl-ACP hydro-lyase, EC 4.2.1.0
   8-methyl-3-hydroxy-decanoyl-ACP <-> H2O + 8-methyl-trans-dec-2-enoyl-ACP  (cytosol)
   Genes: peg.1968

288. 8-methyl-trans-dec-2-enoyl-ACP:NAD+ oxidoreductase (A-specific), EC 1.3.1.0
   NADH + H+ + 8-methyl-trans-dec-2-enoyl-ACP -> NAD + 8-methyl-decanoyl-ACP  (cytosol)
   Genes: peg.893

289. 8-methyl-decanoyl-ACP:malonyl-[acyl-carrier-protein] C-acyltransferase (decarboxylating), EC 2.3.1.0
   H+ + Malonyl-acyl-carrierprotein- + 8-methyl-decanoyl-ACP -> CO2 + ACP + 10-methyl-3-oxo-dodecanoyl-ACP  (cytosol)
   Genes: peg.866 and peg.867

290. 10-methyl-3-oxo-dodecanoyl-ACP:NADP+ oxidoreductase, EC 1.1.1.0
   NADPH + H+ + 10-methyl-3-oxo-dodecanoyl-ACP <-> NADP + 10-methyl-3-hydroxy-dodecanoyl-ACP  (cytosol)
   Genes: peg.1109

291. 10-methyl-3-hydroxy-dodecanoyl-ACP hydro-lyase, EC 4.2.1.0
   10-methyl-3-hydroxy-dodecanoyl-ACP <-> H2O + 10-methyl-trans-dodec-2-enoyl-ACP  (cytosol)
   Genes: peg.1968

292. 10-methyl-trans-dodec-2-enoyl-ACP:NAD+ oxidoreductase (A-specific), EC 1.3.1.0
   NADH + H+ + 10-methyl-trans-dodec-2-enoyl-ACP -> NAD + 10-methyl-dodecanoyl-ACP  (cytosol)
   Genes: peg.893

293. 10-methyl-dodecanoyl-ACP:malonyl-[acyl-carrier-protein] C-acyltransferase (decarboxylating), EC 2.3.1.0
   H+ + Malonyl-acyl-carrierprotein- + 10-methyl-dodecanoyl-ACP -> CO2 + ACP + 12-methyl-3-oxo-tetra-decanoyl-ACP  (cytosol)
   Genes: peg.866 and peg.867

294. 12-methyl-3-oxo-tetra-decanoyl-ACP:NADP+ oxidoreductase, EC 1.1.1.0
   NADPH + H+ + 12-methyl-3-oxo-tetra-decanoyl-ACP <-> NADP + 12-methyl-3-hydroxy-tetra-decanoyl-ACP  (cytosol)
   Genes: peg.1109

295. 12-methyl-3-hydroxy-tetra-decanoyl-ACP hydro-lyase, EC 4.2.1.0
   12-methyl-3-hydroxy-tetra-decanoyl-ACP <-> H2O + 12-methyl-trans-tetra-dec-2-enoyl-ACP  (cytosol)
   Genes: peg.1968

296. 12-methyl-trans-tetra-dec-2-enoyl-ACP:NAD+ oxidoreductase (A-specific), EC 1.3.1.0
   NADH + H+ + 12-methyl-trans-tetra-dec-2-enoyl-ACP -> NAD + 12-methyl-tetra-decanoyl-ACP  (cytosol)
   Genes: peg.893

297. 12-methyl-tetra-decanoyl-ACP:malonyl-[acyl-carrier-protein] C-acyltransferase (decarboxylating), EC 2.3.1.0
   H+ + Malonyl-acyl-carrierprotein- + 12-methyl-tetra-decanoyl-ACP -> CO2 + ACP + 14-methyl-3-oxo-hexa-decanoyl-ACP  (cytosol)
   Genes: peg.866 and peg.867

298. 14-methyl-3-oxo-hexa-decanoyl-ACP:NADP+ oxidoreductase, EC 1.1.1.0
   NADPH + H+ + 14-methyl-3-oxo-hexa-decanoyl-ACP <-> NADP + 14-methyl-3-hydroxy-hexa-decanoyl-ACP  (cytosol)
   Genes: peg.1109

299. 14-methyl-3-hydroxy-hexa-decanoyl-ACP hydro-lyase, EC 4.2.1.0
   14-methyl-3-hydroxy-hexa-decanoyl-ACP <-> H2O + 14-methyl-trans-hexa-dec-2-enoyl-ACP  (cytosol)
   Genes: peg.1968

300. 14-methyl-trans-hexa-dec-2-enoyl-ACP:NAD+ oxidoreductase (A-specific), EC 1.3.1.0
   NADH + H+ + 14-methyl-trans-hexa-dec-2-enoyl-ACP -> NAD + 14-methyl-hexa-decanoyl-ACP  (cytosol)
   Genes: peg.893

301. palmitoyl-1-acylglycerol-3-phosphate O-acyltransferase, EC 2.3.1.51
   Palmitoyl-CoA + 1-hexadecanoyl-sn-glycerol 3-phosphate -> CoA + 1,2-dihexadecanoyl-sn-glycerol 3-phosphate  (cytosol)
   Genes: peg.1599

302. diacylglycerol kinase (n-C16:0), EC 2.7.1.107
   ATP + 1,2-Diacyl-sn-glycerol dihexadecanoyl <-> ADP + 1,2-dihexadecanoyl-sn-glycerol 3-phosphate  (cytosol)
   Genes: peg.1444

303. CDP-diacylglycerol synthetase (n-C16:0), EC 2.7.7.41
   CTP + 1,2-dihexadecanoyl-sn-glycerol 3-phosphate <-> PPi + CDP-1,2-dihexadecanoylglycerol  (cytosol)
   Genes: peg.1139

304. 1-hexadecanoyl-sn-glycerol 3-phosphate O-acyltransferase (n-C16:0), EC 2.3.1.51
   Palmitoyl-ACP + 1-hexadecanoyl-sn-glycerol 3-phosphate -> ACP + 1,2-dihexadecanoyl-sn-glycerol 3-phosphate  (cytosol)
   Genes: peg.1599

305. 1-tetradecanoyl-sn-glycerol 3-phosphate O-acyltransferase (n-C14:0), EC 2.3.1.51
   Myristoyl-ACP + 1-tetradecanoyl-sn-glycerol 3-phosphate -> ACP + 1,2-ditetradecanoyl-sn-glycerol 3-phosphate  (cytosol)
   Genes: peg.1599

306. 5-methyl-3-oxo-hexanoyl-ACP:NADP+ oxidoreductase, EC 1.1.1.0
   NADPH + H+ + 5-methyl-3-oxo-hexanoyl-ACP <-> NADP + 5-methyl-3-hydroxy-hexanoyl-ACP  (cytosol)
   Genes: peg.1109

307. 5-methyl-3-hydroxy-hexanoyl-ACP hydro-lyase, EC 4.2.1.0
   5-methyl-3-hydroxy-hexanoyl-ACP <-> H2O + 5-methyl-trans-hex-2-enoyl-ACP  (cytosol)
   Genes: peg.1968

308. 5-methyl-trans-hex-2-enoyl-ACP:NAD+ oxidoreductase (A-specific), EC 1.3.1.0
   NADH + H+ + 5-methyl-trans-hex-2-enoyl-ACP -> NAD + 5-methyl-hexanoyl-ACP  (cytosol)
   Genes: peg.893

309. 5-methyl-hexanoyl-ACP:malonyl-[acyl-carrier-protein] C-acyltransferase (decarboxylating), EC 2.3.1.0
   H+ + Malonyl-acyl-carrierprotein- + 5-methyl-hexanoyl-ACP -> CO2 + ACP + 7-methyl-3-oxo-octanoyl-ACP  (cytosol)
   Genes: peg.866 and peg.867

310. 7-methyl-3-oxo-octanoyl-ACP:NADP+ oxidoreductase, EC 1.1.1.0
   NADPH + H+ + 7-methyl-3-oxo-octanoyl-ACP <-> NADP + 7-methyl-3-hydroxy-octanoyl-ACP  (cytosol)
   Genes: peg.1109

311. 7-methyl-3-hydroxy-octanoyl-ACP hydro-lyase, EC 4.2.1.0
   7-methyl-3-hydroxy-octanoyl-ACP <-> H2O + 7-methyl-trans-oct-2-enoyl-ACP  (cytosol)
   Genes: peg.1968

312. 7-methyl-trans-oct-2-enoyl-ACP:NAD+ oxidoreductase (A-specific), EC 1.3.1.0
   NADH + H+ + 7-methyl-trans-oct-2-enoyl-ACP -> NAD + 7-methyl-octanoyl-ACP  (cytosol)
   Genes: peg.893

313. 7-methyl-octanoyl-ACP:malonyl-[acyl-carrier-protein] C-acyltransferase (decarboxylating), EC 2.3.1.0
   H+ + Malonyl-acyl-carrierprotein- + 7-methyl-octanoyl-ACP -> CO2 + ACP + 9-methyl-3-oxo-decanoyl-ACP  (cytosol)
   Genes: peg.866 and peg.867

314. 9-methyl-3-oxo-decanoyl-ACP:NADP+ oxidoreductase, EC 1.1.1.0
   NADPH + H+ + 9-methyl-3-oxo-decanoyl-ACP <-> NADP + 9-methyl-3-hydroxy-decanoyl-ACP  (cytosol)
   Genes: peg.1109

315. 9-methyl-3-hydroxy-decanoyl-ACP hydro-lyase, EC 4.2.1.0
   9-methyl-3-hydroxy-decanoyl-ACP <-> H2O + 9-methyl-trans-dec-2-enoyl-ACP  (cytosol)
   Genes: peg.1968

316. 9-methyl-trans-dec-2-enoyl-ACP:NAD+ oxidoreductase (A-specific), EC 1.3.1.0
   NADH + H+ + 9-methyl-trans-dec-2-enoyl-ACP -> NAD + 9-methyl-decanoyl-ACP  (cytosol)
   Genes: peg.893

317. 9-methyl-decanoyl-ACP:malonyl-[acyl-carrier-protein] C-acyltransferase (decarboxylating), EC 2.3.1.0
   H+ + Malonyl-acyl-carrierprotein- + 9-methyl-decanoyl-ACP -> CO2 + ACP + 11-methyl-3-oxo-dodecanoyl-ACP  (cytosol)
   Genes: peg.866 and peg.867

318. 11-methyl-3-oxo-dodecanoyl-ACP:NADP+ oxidoreductase, EC 1.1.1.0
   NADPH + H+ + 11-methyl-3-oxo-dodecanoyl-ACP <-> NADP + 11-methyl-3-hydroxy-dodecanoyl-ACP  (cytosol)
   Genes: peg.1109

319. 11-methyl-3-hydroxy-dodecanoyl-ACP hydro-lyase, EC 4.2.1.0
   11-methyl-3-hydroxy-dodecanoyl-ACP <-> H2O + 11-methyl-trans-dodec-2-enoyl-ACP  (cytosol)
   Genes: peg.1968

320. 11-methyl-trans-dodec-2-enoyl-ACP:NAD+ oxidoreductase (A-specific), EC 1.3.1.0
   NADH + H+ + 11-methyl-trans-dodec-2-enoyl-ACP -> NAD + 11-methyl-dodecanoyl-ACP  (cytosol)
   Genes: peg.893